Nitrogen metabolism in an organism or community that the file does not name
Subsystem of GEM_ADVE_OB3b_pMMO_UT (junwony/OB3b_GEM), a genome-scale metabolic model of an organism or community that the file does not name. It holds 5 reactions and 14 genes.
The model file names no subsystems; reactions are grouped by the subsystem or pathway that their identifiers have in BiGG, VMH, KEGG or MetaCyc, so a group may be only a fragment of its pathway.

1. carbonate hydro-lyase (carbon-dioxide-forming), EC 4.2.1.1
   H+ + H2CO3 <=> H2O + CO2  (cytosol)
   Genes: ADVE02_v2_12433 and ADVE02_v2_12849 and ADVE02_v2_10871 and ADVE02_v2_12848 and ADVE02_v2_10770

2. reduced ferredoxin:dinitrogen oxidoreductase (ATP-hydrolysing), EC 1.18.6.1
   16 H2O + 16 ATP + N2 + 8 Reducedferredoxin <=> 16 ADP + 16 Phosphate + 2 NH3 + 6 H+ + 8 Oxidizedferredoxin + H2  (cytosol)
   Genes: (ADVE02_v2_13959 and ADVE02_v2_13304 and ADVE02_v2_20198 and ADVE02_v2_30001) or ADVE02_v2_13305 or ADVE02_v2_13303

3. NADPH-dependent nitrate reductase, EC 1.7.1.2, 1.7.1.3
   Nitrate + 2 H+ + NADPH => Nitrite + NADP + H2O  (cytosol)
   Genes: ADVE02_v2_11064

4. ammonium-hydroxide:NADP+ oxidoreductase, EC 1.7.1.4, 1.7.1.15, 1.6.6.-
   3 NADH + 5 H+ + Nitrite => 2 H2O + 3 NAD + NH3  (cytosol)
   Genes: ADVE02_v2_11063 and ADVE02_v2_11064 and ADVE02_v2_11062

5. Nitrite reductase (NAD(P)H), EC 1.7.1.4
   3 NADPH + 5 H+ + Nitrite => 2 H2O + 3 NADP + NH3  (cytosol)
   Genes: ADVE02_v2_11062 or ADVE02_v2_11063